A KEGG organism pathway
Organism: Synechocystis sp. PCC 6803 GT-I (Prokaryotes > Bacteria > Cyanobacteriota > Synechocystis)
The steps and any description are KEGG's general ones. This genome's genes are matched to them by orthology.

Reactions:
- Dolichyl phosphate D-mannose + [Protein]-L-serine => (Man)1 (Ser/Thr)1. Dolichyl phosphate D-mannose + [Protein]-L-serine <=> Dolichyl phosphate + G13027 (R07620, EC 2.4.1.109). Catalysed by dolichyl-phosphate-mannose-protein mannosyltransferase: slr1050 (SYNGTI_0459).

Name of this pathway: Mannose type O-glycan biosynthesis - Synechocystis sp. PCC 6803 GT-I
KEGG pathway syt00515
Class: Metabolism > Glycan biosynthesis and metabolism

Biosynthesis of mammalian O-mannosyl glycans is initiated by the transfer of mannose from mannose-P-Dol to serine or threonine residue, followed by extensions with N-acetylglucosamine (GlcNAc) and galactose (Gal) to generate core M1, M2 and M3 glycans. Core M1 and M2 glycans can then be further attached by fucose residues, sialic acid terminals and sulfatded glucuroinc acid terminals. Core M3 glycan is involved in the synthesis of alpha-dystroglycan, a heavily glycosylated protein found in muscle and brain tissues. Core M3 glycan contains a tandem repeat of ribitol 5-phosphate (Rbo5P) and -alpha3-GlcA-beta3-Xyl- repeating structures. Defects of genes encoding core glycans and modified core M3 glycans are associated with various congenital diseases, such as muscular dystrophies caused by reduced O-mannosylation of alpha-dystroglycan in skeletal muscles.
